# Methane metabolism - Vreelandella venusta Y2
KEGG pathway hhh00680
Organism: Vreelandella venusta Y2 (Prokaryotes > Bacteria > other Gammaproteobacteria > Vreelandella)
The steps and any description are KEGG's general ones. This genome's genes are matched to them by orthology.
Only part of this genome's gene assignments is listed here.
Class: Metabolism > Energy metabolism

Serine biosynthesis, glycerate-3P => serine (module M00020, complete in this genome)
1. 3-Phospho-D-glycerate => 3-Phosphonooxypyruvate. 3-Phospho-D-glycerate + NAD+ <=> 3-Phosphonooxypyruvate + NADH + H+ (R01513, EC 1.1.1.95). Catalysed by D-3-phosphoglycerate dehydrogenase / 2-oxoglutarate reductase: CLM76_06585, CLM76_06830.
2. 3-Phosphonooxypyruvate => O-Phospho-L-serine. O-Phospho-L-serine + 2-Oxoglutarate <=> 3-Phosphonooxypyruvate + L-Glutamate (R04173, EC 2.6.1.52). Catalysed by phosphoserine aminotransferase: CLM76_15725.
3. O-Phospho-L-serine => L-Serine. O-Phospho-L-serine + H2O <=> L-Serine + Orthophosphate (R00582, EC 3.1.3.3). Catalysed by phosphoserine phosphatase: serB (CLM76_17370).

Formaldehyde assimilation, serine pathway (module M00346, partly present)
1. Glycine => L-Serine. 5,10-Methylenetetrahydrofolate + Glycine + H2O <=> Tetrahydrofolate + L-Serine (R00945, EC 2.1.2.1). Catalysed by glycine hydroxymethyltransferase: glyA (CLM76_18145).
2. L-Serine => Hydroxypyruvate. L-Serine + Glyoxylate <=> Hydroxypyruvate + Glycine (R00588, EC 2.6.1.45). Catalysed by alanine-glyoxylate transaminase / serine-glyoxylate transaminase / serine-pyruvate transaminase: CLM76_02150.
3. Hydroxypyruvate => D-Glycerate. D-Glycerate + NAD+ <=> Hydroxypyruvate + NADH + H+ (R01388, EC 1.1.1.29). Catalysed by glycerate dehydrogenase: CLM76_15405.
4. D-Glycerate => 2-Phospho-D-glycerate. Reaction R08572.
5. 2-Phospho-D-glycerate <=> Phosphoenolpyruvate. 2-Phospho-D-glycerate <=> Phosphoenolpyruvate + H2O (R00658, EC 4.2.1.11). Catalysed by enolase 1/2/3: CLM76_09900.
6. Phosphoenolpyruvate => Oxaloacetate. Orthophosphate + Oxaloacetate <=> H2O + Phosphoenolpyruvate + CO2 (R00345, EC 4.1.1.31). Catalysed by phosphoenolpyruvate carboxylase: CLM76_16440.
7. Oxaloacetate => (S)-Malate. (S)-Malate + NAD+ <=> Oxaloacetate + NADH + H+ (R00342, EC 1.1.1.37). Catalysed by malate dehydrogenase: CLM76_17925.
8. (S)-Malate => L-Malyl-CoA. Reaction R01256.
9. L-Malyl-CoA => Glyoxylate. Reaction R00473.
10. Glyoxylate => Glycine. Reaction R00588 (CLM76_02150), as in step 2 of module M00346.

Formaldehyde assimilation, ribulose monophosphate pathway (module M00345, partly present)
1. D-Ribulose 5-phosphate + Formaldehyde => D-arabino-Hex-3-ulose 6-phosphate. Reaction R05338.
2. D-arabino-Hex-3-ulose 6-phosphate => D-Fructose 6-phosphate. Reaction R05339.
3. D-Fructose 6-phosphate => D-Fructose 1,6-bisphosphate. ATP + D-Fructose 6-phosphate <=> ADP + D-Fructose 1,6-bisphosphate (R00756, EC 2.7.1.11). Catalysed by ATP-dependent phosphofructokinase / diphosphate-dependent phosphofructokinase: CLM76_15865.
4. D-Fructose 1,6-bisphosphate <=> D-Glyceraldehyde 3-phosphate. D-Fructose 1,6-bisphosphate <=> Glycerone phosphate + D-Glyceraldehyde 3-phosphate (R01068, EC 4.1.2.13). Catalysed by fructose-bisphosphate aldolase, class II: CLM76_05130.

Further reactions
  Acetate <=> Acetyl phosphate. ATP + Acetate <=> ADP + Acetyl phosphate (R00315, EC 2.7.2.1). Catalysed by acetate kinase: CLM76_10805.
  Acetyl phosphate <=> Acetyl-CoA. Acetyl-CoA + Orthophosphate <=> CoA + Acetyl phosphate (R00230, EC 2.3.1.8). Catalysed by phosphate acetyltransferase: CLM76_10800.
  Acetate <=> Acetyl-CoA. ATP + Acetate + CoA <=> AMP + Diphosphate + Acetyl-CoA (R00235, EC 6.2.1.1). Catalysed by acetyl-CoA synthetase: acs (CLM76_02340), CLM76_12985.
  (2R)-3-Sulfolactate => 3-Sulfopyruvate. (2R)-3-Sulfolactate + NAD+ <=> 3-Sulfopyruvate + NADH + H+ (R07136, EC 1.1.1.37). Catalysed by malate dehydrogenase: CLM76_17925.
  L-Serine => 5,10-Methylenetetrahydromethanopterin. L-Serine + 5,6,7,8-Tetrahydromethanopterin <=> 5,10-Methylenetetrahydromethanopterin + Glycine + H2O (R09099, EC 2.1.2.1). Catalysed by glycine hydroxymethyltransferase: glyA.
  2-Phospho-D-glycerate <=> 3-Phospho-D-glycerate (R01518, EC 5.4.2.11, 5.4.2.12). Catalysed by 2,3-bisphosphoglycerate-independent phosphoglycerate mutase: CLM76_05220; 2,3-bisphosphoglycerate-dependent phosphoglycerate mutase: CLM76_06500.
  Formate => CO2. Formate + NAD+ <=> H+ + CO2 + NADH (R00519, EC 1.17.1.9). Catalysed by formate dehydrogenase major subunit: CLM76_08030; formate dehydrogenase beta subunit: CLM76_12200.
  Pyruvate => Phosphoenolpyruvate. ATP + Pyruvate + H2O <=> AMP + Phosphoenolpyruvate + Orthophosphate (R00199, EC 2.7.9.2). Catalysed by pyruvate, water dikinase: CLM76_14460.
  S-(Hydroxymethyl)glutathione => S-Formylglutathione. S-(Hydroxymethyl)glutathione + NAD+ <=> S-Formylglutathione + NADH + H+ (R06983, EC 1.1.1.284). Catalysed by S-(hydroxymethyl)glutathione dehydrogenase / alcohol dehydrogenase: CLM76_01405.
  S-Formylglutathione => Formate. S-Formylglutathione + H2O <=> Formate + Glutathione (R00527, EC 3.1.2.12). Catalysed by S-formylglutathione hydrolase: fghA (CLM76_01400).

Modules complete in this genome
  Serine biosynthesis, glycerate-3P => serine (M00020)
